Pathway: Metabolic pathways - Yersinia pseudotuberculosis IP 32953 (serotype 1) (part 1 of 9)
KEGG pathway ypo01100
Organism: Yersinia pseudotuberculosis IP 32953 (serotype 1) (Prokaryotes > Bacteria > Enterobacteria > Yersinia)
Derived from the reference map by orthology, which does not show that the pathway is active here.
Class: Pathway map

Fatty acid biosynthesis, elongation (module M00083, complete in this genome)
1) Acetyl-[acyl-carrier protein] + Malonyl-[acyl-carrier protein] <=> Acetoacetyl-[acp]. Acetyl-[acyl-carrier protein] + Malonyl-[acyl-carrier protein] <=> Acetoacetyl-[acp] + CO2 + Acyl-carrier protein (R04355, EC 2.3.1.179, 2.3.1.41). Catalysed by 3-oxoacyl-[acyl-carrier-protein] synthase I: BZ17_1043, fabB (BZ17_4013); 3-oxoacyl-[acyl-carrier-protein] synthase II: fabF (BZ17_1070), fabF (BZ17_4167).
2) Acetoacetyl-[acp] <=> (3R)-3-Hydroxybutanoyl-[acyl-carrier protein]. (3R)-3-Hydroxybutanoyl-[acyl-carrier protein] + NADP+ <=> Acetoacetyl-[acp] + NADPH + H+ (R04533, EC 1.1.1.100). Catalysed by 3-oxoacyl-[acyl-carrier protein] reductase: BZ17_1042, fabG (BZ17_4165).
3) (3R)-3-Hydroxybutanoyl-[acyl-carrier protein] <=> But-2-enoyl-[acyl-carrier protein]. (3R)-3-Hydroxybutanoyl-[acyl-carrier protein] <=> But-2-enoyl-[acyl-carrier protein] + H2O (R04428, EC 4.2.1.59). Catalysed by 3-hydroxyacyl-[acyl-carrier protein] dehydratase / trans-2-decenoyl-[acyl-carrier protein] isomerase: fabA (BZ17_1068); 3-hydroxyacyl-[acyl-carrier-protein] dehydratase: BZ17_1044, fabZ (BZ17_3629).
4) But-2-enoyl-[acyl-carrier protein] <=> Butyryl-[acp]. Butyryl-[acp] + NAD+ <=> But-2-enoyl-[acyl-carrier protein] + NADH + H+ (R04429, EC 1.3.1.9). Catalysed by enoyl-[acyl-carrier protein] reductase / trans-2-enoyl-CoA reductase (NAD+): BZ17_2626.
5) Butyryl-[acp] + Malonyl-[acyl-carrier protein] <=> 3-Oxohexanoyl-[acp]. Butyryl-[acp] + Malonyl-[acyl-carrier protein] <=> 3-Oxohexanoyl-[acp] + CO2 + Acyl-carrier protein (R04952, EC 2.3.1.179, 2.3.1.41). Catalysed by 3-oxoacyl-[acyl-carrier-protein] synthase I: BZ17_1043, fabB; 3-oxoacyl-[acyl-carrier-protein] synthase II: fabF.
6) 3-Oxohexanoyl-[acp] <=> (3R)-3-Hydroxyhexanoyl-[acyl-carrier protein]. (3R)-3-Hydroxyhexanoyl-[acyl-carrier protein] + NADP+ <=> 3-Oxohexanoyl-[acp] + NADPH + H+ (R04953, EC 1.1.1.100). Catalysed by 3-oxoacyl-[acyl-carrier protein] reductase: BZ17_1042, fabG.
7) (3R)-3-Hydroxyhexanoyl-[acyl-carrier protein] <=> trans-Hex-2-enoyl-[acp]. (3R)-3-Hydroxyhexanoyl-[acyl-carrier protein] <=> trans-Hex-2-enoyl-[acp] + H2O (R04954, EC 4.2.1.59). Catalysed by 3-hydroxyacyl-[acyl-carrier protein] dehydratase / trans-2-decenoyl-[acyl-carrier protein] isomerase: fabA; 3-hydroxyacyl-[acyl-carrier-protein] dehydratase: BZ17_1044, fabZ.
8) trans-Hex-2-enoyl-[acp] <=> Hexanoyl-[acp]. Hexanoyl-[acp] + NAD+ <=> trans-Hex-2-enoyl-[acp] + NADH + H+ (R04955, EC 1.3.1.9). Catalysed by enoyl-[acyl-carrier protein] reductase / trans-2-enoyl-CoA reductase (NAD+): BZ17_2626.
9) Hexanoyl-[acp] + Malonyl-[acyl-carrier protein] <=> 3-Oxooctanoyl-[acp]. Hexanoyl-[acp] + Malonyl-[acyl-carrier protein] <=> 3-Oxooctanoyl-[acp] + CO2 + Acyl-carrier protein (R04957, EC 2.3.1.179, 2.3.1.41). Catalysed by 3-oxoacyl-[acyl-carrier-protein] synthase I: BZ17_1043, fabB; 3-oxoacyl-[acyl-carrier-protein] synthase II: fabF.
10) 3-Oxooctanoyl-[acp] <=> (3R)-3-Hydroxyoctanoyl-[acyl-carrier protein]. (3R)-3-Hydroxyoctanoyl-[acyl-carrier protein] + NADP+ <=> 3-Oxooctanoyl-[acp] + NADPH + H+ (R04536, EC 1.1.1.100). Catalysed by 3-oxoacyl-[acyl-carrier protein] reductase: BZ17_1042, fabG.
11) (3R)-3-Hydroxyoctanoyl-[acyl-carrier protein] <=> trans-Oct-2-enoyl-[acp]. (3R)-3-Hydroxyoctanoyl-[acyl-carrier protein] <=> trans-Oct-2-enoyl-[acp] + H2O (R04537, EC 4.2.1.59). Catalysed by 3-hydroxyacyl-[acyl-carrier protein] dehydratase / trans-2-decenoyl-[acyl-carrier protein] isomerase: fabA; 3-hydroxyacyl-[acyl-carrier-protein] dehydratase: BZ17_1044, fabZ.
12) trans-Oct-2-enoyl-[acp] <=> Octanoyl-[acp]. Octanoyl-[acp] + NAD+ <=> trans-Oct-2-enoyl-[acp] + NADH + H+ (R04958, EC 1.3.1.9). Catalysed by enoyl-[acyl-carrier protein] reductase / trans-2-enoyl-CoA reductase (NAD+): BZ17_2626.
13) Octanoyl-[acp] + Malonyl-[acyl-carrier protein] <=> 3-Oxodecanoyl-[acp]. Octanoyl-[acp] + Malonyl-[acyl-carrier protein] <=> 3-Oxodecanoyl-[acp] + CO2 + Acyl-carrier protein (R04960, EC 2.3.1.179, 2.3.1.41). Catalysed by 3-oxoacyl-[acyl-carrier-protein] synthase I: BZ17_1043, fabB; 3-oxoacyl-[acyl-carrier-protein] synthase II: fabF.
14) 3-Oxodecanoyl-[acp] <=> (3R)-3-Hydroxydecanoyl-[acyl-carrier protein]. (3R)-3-Hydroxydecanoyl-[acyl-carrier protein] + NADP+ <=> 3-Oxodecanoyl-[acp] + NADPH (R04534, EC 1.1.1.100). Catalysed by 3-oxoacyl-[acyl-carrier protein] reductase: BZ17_1042, fabG.
15) (3R)-3-Hydroxydecanoyl-[acyl-carrier protein] <=> trans-Dec-2-enoyl-[acp]. (3R)-3-Hydroxydecanoyl-[acyl-carrier protein] <=> trans-Dec-2-enoyl-[acp] + H2O (R04535, EC 4.2.1.59). Catalysed by 3-hydroxyacyl-[acyl-carrier protein] dehydratase / trans-2-decenoyl-[acyl-carrier protein] isomerase: fabA; 3-hydroxyacyl-[acyl-carrier-protein] dehydratase: BZ17_1044, fabZ.
16) trans-Dec-2-enoyl-[acp] <=> Decanoyl-[acp]. Decanoyl-[acp] + NAD+ <=> trans-Dec-2-enoyl-[acp] + NADH + H+ (R04961, EC 1.3.1.9). Catalysed by enoyl-[acyl-carrier protein] reductase / trans-2-enoyl-CoA reductase (NAD+): BZ17_2626.
17) Decanoyl-[acp] + Malonyl-[acyl-carrier protein] <=> 3-Oxododecanoyl-[acp]. Decanoyl-[acp] + Malonyl-[acyl-carrier protein] <=> 3-Oxododecanoyl-[acp] + CO2 + Acyl-carrier protein (R04963, EC 2.3.1.179, 2.3.1.41). Catalysed by 3-oxoacyl-[acyl-carrier-protein] synthase I: BZ17_1043, fabB; 3-oxoacyl-[acyl-carrier-protein] synthase II: fabF.
18) 3-Oxododecanoyl-[acp] <=> (3R)-3-Hydroxydodecanoyl-[acyl-carrier protein]. (3R)-3-Hydroxydodecanoyl-[acyl-carrier protein] + NADP+ <=> 3-Oxododecanoyl-[acp] + NADPH + H+ (R04964, EC 1.1.1.100). Catalysed by 3-oxoacyl-[acyl-carrier protein] reductase: BZ17_1042, fabG.
19) (3R)-3-Hydroxydodecanoyl-[acyl-carrier protein] <=> trans-Dodec-2-enoyl-[acp]. (3R)-3-Hydroxydodecanoyl-[acyl-carrier protein] <=> trans-Dodec-2-enoyl-[acp] + H2O (R04965, EC 4.2.1.59). Catalysed by 3-hydroxyacyl-[acyl-carrier protein] dehydratase / trans-2-decenoyl-[acyl-carrier protein] isomerase: fabA; 3-hydroxyacyl-[acyl-carrier-protein] dehydratase: BZ17_1044, fabZ.
20) trans-Dodec-2-enoyl-[acp] <=> Dodecanoyl-[acyl-carrier protein]. Dodecanoyl-[acyl-carrier protein] + NAD+ <=> trans-Dodec-2-enoyl-[acp] + NADH + H+ (R04724, EC 1.3.1.9). Catalysed by enoyl-[acyl-carrier protein] reductase / trans-2-enoyl-CoA reductase (NAD+): BZ17_2626.
21) Dodecanoyl-[acyl-carrier protein] + Malonyl-[acyl-carrier protein] <=> 3-Oxotetradecanoyl-[acp]. Dodecanoyl-[acyl-carrier protein] + Malonyl-[acyl-carrier protein] <=> 3-Oxotetradecanoyl-[acp] + CO2 + Acyl-carrier protein (R04726, EC 2.3.1.179, 2.3.1.41). Catalysed by 3-oxoacyl-[acyl-carrier-protein] synthase I: BZ17_1043, fabB; 3-oxoacyl-[acyl-carrier-protein] synthase II: fabF.
22) 3-Oxotetradecanoyl-[acp] <=> (3R)-3-Hydroxytetradecanoyl-[acyl-carrier protein]. (3R)-3-Hydroxytetradecanoyl-[acyl-carrier protein] + NADP+ <=> 3-Oxotetradecanoyl-[acp] + NADPH + H+ (R04566, EC 1.1.1.100). Catalysed by 3-oxoacyl-[acyl-carrier protein] reductase: BZ17_1042, fabG.
23) (3R)-3-Hydroxytetradecanoyl-[acyl-carrier protein] <=> trans-Tetradec-2-enoyl-[acp]. (3R)-3-Hydroxytetradecanoyl-[acyl-carrier protein] <=> trans-Tetradec-2-enoyl-[acp] + H2O (R04568, EC 4.2.1.59). Catalysed by 3-hydroxyacyl-[acyl-carrier protein] dehydratase / trans-2-decenoyl-[acyl-carrier protein] isomerase: fabA; 3-hydroxyacyl-[acyl-carrier-protein] dehydratase: BZ17_1044, fabZ.
24) trans-Tetradec-2-enoyl-[acp] <=> Tetradecanoyl-[acp]. Tetradecanoyl-[acp] + NAD+ <=> trans-Tetradec-2-enoyl-[acp] + NADH + H+ (R04966, EC 1.3.1.9). Catalysed by enoyl-[acyl-carrier protein] reductase / trans-2-enoyl-CoA reductase (NAD+): BZ17_2626.
25) Tetradecanoyl-[acp] + Malonyl-[acyl-carrier protein] <=> 3-Oxohexadecanoyl-[acp]. Tetradecanoyl-[acp] + Malonyl-[acyl-carrier protein] <=> 3-Oxohexadecanoyl-[acp] + CO2 + Acyl-carrier protein (R04968, EC 2.3.1.179, 2.3.1.41). Catalysed by 3-oxoacyl-[acyl-carrier-protein] synthase I: BZ17_1043, fabB; 3-oxoacyl-[acyl-carrier-protein] synthase II: fabF.
26) 3-Oxohexadecanoyl-[acp] <=> (3R)-3-Hydroxypalmitoyl-[acyl-carrier protein]. (3R)-3-Hydroxypalmitoyl-[acyl-carrier protein] + NADP+ <=> 3-Oxohexadecanoyl-[acp] + NADPH + H+ (R04543, EC 1.1.1.100). Catalysed by 3-oxoacyl-[acyl-carrier protein] reductase: BZ17_1042, fabG.
27) (3R)-3-Hydroxypalmitoyl-[acyl-carrier protein] <=> trans-Hexadec-2-enoyl-[acp]. (3R)-3-Hydroxypalmitoyl-[acyl-carrier protein] <=> trans-Hexadec-2-enoyl-[acp] + H2O (R04544, EC 4.2.1.59). Catalysed by 3-hydroxyacyl-[acyl-carrier protein] dehydratase / trans-2-decenoyl-[acyl-carrier protein] isomerase: fabA; 3-hydroxyacyl-[acyl-carrier-protein] dehydratase: BZ17_1044, fabZ.
28) trans-Hexadec-2-enoyl-[acp] <=> Hexadecanoyl-[acp]. Hexadecanoyl-[acp] + NAD+ <=> trans-Hexadec-2-enoyl-[acp] + NADH + H+ (R04969, EC 1.3.1.9). Catalysed by enoyl-[acyl-carrier protein] reductase / trans-2-enoyl-CoA reductase (NAD+): BZ17_2626.

beta-Oxidation (module M00087, complete in this genome)
1) Palmitoyl-CoA <=> trans-Hexadec-2-enoyl-CoA. Palmitoyl-CoA + FAD <=> trans-Hexadec-2-enoyl-CoA + FADH2 (R01279, EC 1.3.99.-). Catalysed by acyl-CoA dehydrogenase: BZ17_1663.
2) trans-Hexadec-2-enoyl-CoA <=> (S)-3-Hydroxyhexadecanoyl-CoA. (S)-3-Hydroxyhexadecanoyl-CoA <=> trans-Hexadec-2-enoyl-CoA + H2O (R04738, EC 4.2.1.17). Catalysed by 3-hydroxyacyl-CoA dehydrogenase / enoyl-CoA hydratase / 3-hydroxybutyryl-CoA epimerase: fadJ (BZ17_4003); 3-hydroxyacyl-CoA dehydrogenase / enoyl-CoA hydratase / 3-hydroxybutyryl-CoA epimerase / enoyl-CoA isomerase: fadB (BZ17_2316).
3) (S)-3-Hydroxyhexadecanoyl-CoA <=> 3-Oxopalmitoyl-CoA. (S)-3-Hydroxyhexadecanoyl-CoA + NAD+ <=> 3-Oxopalmitoyl-CoA + NADH + H+ (R04737, EC 1.1.1.35). Catalysed by 3-hydroxyacyl-CoA dehydrogenase / enoyl-CoA hydratase / 3-hydroxybutyryl-CoA epimerase: fadJ; 3-hydroxyacyl-CoA dehydrogenase / enoyl-CoA hydratase / 3-hydroxybutyryl-CoA epimerase / enoyl-CoA isomerase: fadB.
4) 3-Oxopalmitoyl-CoA <=> Tetradecanoyl-CoA + Acetyl-CoA. Tetradecanoyl-CoA + Acetyl-CoA <=> CoA + 3-Oxopalmitoyl-CoA (R03991, EC 2.3.1.16). Catalysed by acetyl-CoA acyltransferase: fadA (BZ17_2317), fadI (BZ17_4002).
5) Tetradecanoyl-CoA <=> trans-Tetradec-2-enoyl-CoA. Tetradecanoyl-CoA + FAD <=> trans-Tetradec-2-enoyl-CoA + FADH2 (R03990, EC 1.3.99.-). Catalysed by acyl-CoA dehydrogenase: BZ17_1663.
6) trans-Tetradec-2-enoyl-CoA <=> (S)-3-Hydroxytetradecanoyl-CoA. (S)-3-Hydroxytetradecanoyl-CoA <=> trans-Tetradec-2-enoyl-CoA + H2O (R04740, EC 4.2.1.17). Catalysed by 3-hydroxyacyl-CoA dehydrogenase / enoyl-CoA hydratase / 3-hydroxybutyryl-CoA epimerase: fadJ; 3-hydroxyacyl-CoA dehydrogenase / enoyl-CoA hydratase / 3-hydroxybutyryl-CoA epimerase / enoyl-CoA isomerase: fadB.
7) (S)-3-Hydroxytetradecanoyl-CoA <=> 3-Oxotetradecanoyl-CoA. (S)-3-Hydroxytetradecanoyl-CoA + NAD+ <=> 3-Oxotetradecanoyl-CoA + NADH (R04739, EC 1.1.1.35). Catalysed by 3-hydroxyacyl-CoA dehydrogenase / enoyl-CoA hydratase / 3-hydroxybutyryl-CoA epimerase: fadJ; 3-hydroxyacyl-CoA dehydrogenase / enoyl-CoA hydratase / 3-hydroxybutyryl-CoA epimerase / enoyl-CoA isomerase: fadB.
8) 3-Oxotetradecanoyl-CoA <=> Lauroyl-CoA + Acetyl-CoA. Lauroyl-CoA + Acetyl-CoA <=> CoA + 3-Oxotetradecanoyl-CoA (R03858, EC 2.3.1.16). Catalysed by acetyl-CoA acyltransferase: fadA, fadI.
9) Lauroyl-CoA <=> 2-trans-Dodecenoyl-CoA. Lauroyl-CoA + FAD <=> 2-trans-Dodecenoyl-CoA + FADH2 (R03857, EC 1.3.99.-). Catalysed by acyl-CoA dehydrogenase: BZ17_1663.
10) 2-trans-Dodecenoyl-CoA <=> (S)-3-Hydroxydodecanoyl-CoA. (S)-3-Hydroxydodecanoyl-CoA <=> 2-trans-Dodecenoyl-CoA + H2O (R04170, EC 4.2.1.17). Catalysed by 3-hydroxyacyl-CoA dehydrogenase / enoyl-CoA hydratase / 3-hydroxybutyryl-CoA epimerase: fadJ; 3-hydroxyacyl-CoA dehydrogenase / enoyl-CoA hydratase / 3-hydroxybutyryl-CoA epimerase / enoyl-CoA isomerase: fadB.
11) (S)-3-Hydroxydodecanoyl-CoA <=> 3-Oxododecanoyl-CoA. (S)-3-Hydroxydodecanoyl-CoA + NAD+ <=> 3-Oxododecanoyl-CoA + NADH + H+ (R04741, EC 1.1.1.35). Catalysed by 3-hydroxyacyl-CoA dehydrogenase / enoyl-CoA hydratase / 3-hydroxybutyryl-CoA epimerase: fadJ; 3-hydroxyacyl-CoA dehydrogenase / enoyl-CoA hydratase / 3-hydroxybutyryl-CoA epimerase / enoyl-CoA isomerase: fadB.
12) 3-Oxododecanoyl-CoA <=> Decanoyl-CoA + Acetyl-CoA. Decanoyl-CoA + Acetyl-CoA <=> CoA + 3-Oxododecanoyl-CoA (R04742, EC 2.3.1.16). Catalysed by acetyl-CoA acyltransferase: fadA, fadI.
13) Decanoyl-CoA <=> trans-Dec-2-enoyl-CoA. Decanoyl-CoA + FAD <=> trans-Dec-2-enoyl-CoA + FADH2 (R04754, EC 1.3.99.-). Catalysed by acyl-CoA dehydrogenase: BZ17_1663.
14) trans-Dec-2-enoyl-CoA <=> (S)-Hydroxydecanoyl-CoA. (S)-Hydroxydecanoyl-CoA <=> trans-Dec-2-enoyl-CoA + H2O (R04744, EC 4.2.1.17). Catalysed by 3-hydroxyacyl-CoA dehydrogenase / enoyl-CoA hydratase / 3-hydroxybutyryl-CoA epimerase: fadJ; 3-hydroxyacyl-CoA dehydrogenase / enoyl-CoA hydratase / 3-hydroxybutyryl-CoA epimerase / enoyl-CoA isomerase: fadB.
15) (S)-Hydroxydecanoyl-CoA <=> 3-Oxodecanoyl-CoA. Reaction R04743. No gene is listed for this step.
16) 3-Oxodecanoyl-CoA <=> Octanoyl-CoA + Acetyl-CoA. Octanoyl-CoA + Acetyl-CoA <=> CoA + 3-Oxodecanoyl-CoA (R03778, EC 2.3.1.16). Catalysed by acetyl-CoA acyltransferase: fadA, fadI.
17) Octanoyl-CoA <=> trans-Oct-2-enoyl-CoA. Octanoyl-CoA + FAD <=> trans-Oct-2-enoyl-CoA + FADH2 (R03777, EC 1.3.99.-). Catalysed by acyl-CoA dehydrogenase: BZ17_1663.
18) trans-Oct-2-enoyl-CoA <=> (S)-3-Hydroxyoctanoyl-CoA. (S)-3-Hydroxyoctanoyl-CoA <=> trans-Oct-2-enoyl-CoA + H2O (R04746, EC 4.2.1.17). Catalysed by 3-hydroxyacyl-CoA dehydrogenase / enoyl-CoA hydratase / 3-hydroxybutyryl-CoA epimerase: fadJ; 3-hydroxyacyl-CoA dehydrogenase / enoyl-CoA hydratase / 3-hydroxybutyryl-CoA epimerase / enoyl-CoA isomerase: fadB.
19) (S)-3-Hydroxyoctanoyl-CoA <=> 3-Oxooctanoyl-CoA. (S)-3-Hydroxyoctanoyl-CoA + NAD+ <=> 3-Oxooctanoyl-CoA + NADH + H+ (R04745, EC 1.1.1.35). Catalysed by 3-hydroxyacyl-CoA dehydrogenase / enoyl-CoA hydratase / 3-hydroxybutyryl-CoA epimerase: fadJ; 3-hydroxyacyl-CoA dehydrogenase / enoyl-CoA hydratase / 3-hydroxybutyryl-CoA epimerase / enoyl-CoA isomerase: fadB.
20) 3-Oxooctanoyl-CoA <=> Hexanoyl-CoA + Acetyl-CoA. Hexanoyl-CoA + Acetyl-CoA <=> CoA + 3-Oxooctanoyl-CoA (R04747, EC 2.3.1.16). Catalysed by acetyl-CoA acyltransferase: fadA, fadI.
21) Hexanoyl-CoA <=> trans-Hex-2-enoyl-CoA. Hexanoyl-CoA + FAD <=> trans-Hex-2-enoyl-CoA + FADH2 (R04751, EC 1.3.99.-). Catalysed by acyl-CoA dehydrogenase: BZ17_1663.
22) trans-Hex-2-enoyl-CoA <=> (S)-Hydroxyhexanoyl-CoA. (S)-Hydroxyhexanoyl-CoA <=> trans-Hex-2-enoyl-CoA + H2O (R04749, EC 4.2.1.17). Catalysed by 3-hydroxyacyl-CoA dehydrogenase / enoyl-CoA hydratase / 3-hydroxybutyryl-CoA epimerase: fadJ; 3-hydroxyacyl-CoA dehydrogenase / enoyl-CoA hydratase / 3-hydroxybutyryl-CoA epimerase / enoyl-CoA isomerase: fadB.
23) (S)-Hydroxyhexanoyl-CoA <=> 3-Oxohexanoyl-CoA. (S)-Hydroxyhexanoyl-CoA + NAD+ <=> 3-Oxohexanoyl-CoA + NADH + H+ (R04748, EC 1.1.1.35). Catalysed by 3-hydroxyacyl-CoA dehydrogenase / enoyl-CoA hydratase / 3-hydroxybutyryl-CoA epimerase: fadJ; 3-hydroxyacyl-CoA dehydrogenase / enoyl-CoA hydratase / 3-hydroxybutyryl-CoA epimerase / enoyl-CoA isomerase: fadB.
24) 3-Oxohexanoyl-CoA <=> Butanoyl-CoA + Acetyl-CoA. Acetyl-CoA + Butanoyl-CoA <=> CoA + 3-Oxohexanoyl-CoA (R01177, EC 2.3.1.16). Catalysed by acetyl-CoA acyltransferase: fadA, fadI.
25) Butanoyl-CoA <=> Crotonoyl-CoA. Butanoyl-CoA + FAD <=> FADH2 + Crotonoyl-CoA (R01175, EC 1.3.99.-). Catalysed by acyl-CoA dehydrogenase: BZ17_1663.
26) Crotonoyl-CoA <=> (S)-3-Hydroxybutanoyl-CoA. (S)-3-Hydroxybutanoyl-CoA <=> Crotonoyl-CoA + H2O (R03026, EC 4.2.1.17). Catalysed by 3-hydroxyacyl-CoA dehydrogenase / enoyl-CoA hydratase / 3-hydroxybutyryl-CoA epimerase: fadJ; 3-hydroxyacyl-CoA dehydrogenase / enoyl-CoA hydratase / 3-hydroxybutyryl-CoA epimerase / enoyl-CoA isomerase: fadB.
27) (S)-3-Hydroxybutanoyl-CoA <=> Acetoacetyl-CoA. (S)-3-Hydroxybutanoyl-CoA + NAD+ <=> Acetoacetyl-CoA + NADH + H+ (R01975, EC 1.1.1.35). Catalysed by 3-hydroxyacyl-CoA dehydrogenase / enoyl-CoA hydratase / 3-hydroxybutyryl-CoA epimerase: fadJ; 3-hydroxyacyl-CoA dehydrogenase / enoyl-CoA hydratase / 3-hydroxybutyryl-CoA epimerase / enoyl-CoA isomerase: fadB.
28) Acetoacetyl-CoA <=> Acetyl-CoA. 2 Acetyl-CoA <=> CoA + Acetoacetyl-CoA (R00238, EC 2.3.1.16). Catalysed by acetyl-CoA acyltransferase: fadA, fadI.

Tetrahydrofolate biosynthesis, GTP => THF (module M00126, complete in this genome)
1) GTP <=> Formamidopyrimidine nucleoside triphosphate. GTP + H2O <=> Formamidopyrimidine nucleoside triphosphate (R00428, EC 3.5.4.16). Catalysed by GTP cyclohydrolase IA: folE (BZ17_995).
2) Formamidopyrimidine nucleoside triphosphate <=> 2,5-Diaminopyrimidine nucleoside triphosphate. Formamidopyrimidine nucleoside triphosphate + H2O <=> 2,5-Diaminopyrimidine nucleoside triphosphate + Formate (R05046, EC 3.5.4.16). Catalysed by GTP cyclohydrolase IA: folE.
3) 2,5-Diaminopyrimidine nucleoside triphosphate <=> 2,5-Diamino-6-(5'-triphosphoryl-3',4'-trihydroxy-2'-oxopentyl)-amino-4-oxopyrimidine (R05048, EC 3.5.4.16). Catalysed by GTP cyclohydrolase IA: folE.
4) 2,5-Diamino-6-(5'-triphosphoryl-3',4'-trihydroxy-2'-oxopentyl)-amino-4-oxopyrimidine <=> 7,8-Dihydroneopterin 3'-triphosphate. 7,8-Dihydroneopterin 3'-triphosphate + H2O <=> 2,5-Diamino-6-(5'-triphosphoryl-3',4'-trihydroxy-2'-oxopentyl)-amino-4-oxopyrimidine (R04639, EC 3.5.4.16). Catalysed by GTP cyclohydrolase IA: folE.
5) 7,8-Dihydroneopterin 3'-triphosphate <=> Dihydroneopterin phosphate. 7,8-Dihydroneopterin 3'-triphosphate + H2O <=> Dihydroneopterin phosphate + Diphosphate (R04638, EC 3.6.1.67). Catalysed by dihydroneopterin triphosphate diphosphatase: nudB (BZ17_428).
6) Dihydroneopterin phosphate <=> 7,8-Dihydroneopterin. Reaction R04621. No gene is listed for this step.
Alternative to steps 5-6: 7,8-Dihydroneopterin 3'-triphosphate <=> 7,8-Dihydroneopterin. 7,8-Dihydroneopterin 3'-triphosphate + 3 H2O <=> 7,8-Dihydroneopterin + 3 Orthophosphate (R04620, EC 3.1.3.1). Catalysed by alkaline phosphatase: BZ17_240.
7) 7,8-Dihydroneopterin <=> 6-(Hydroxymethyl)-7,8-dihydropterin. 7,8-Dihydroneopterin <=> Glycolaldehyde + 6-(Hydroxymethyl)-7,8-dihydropterin (R03504, EC 4.1.2.25). Catalysed by 7,8-dihydroneopterin aldolase/epimerase/oxygenase: folB (BZ17_3195).
8) 6-(Hydroxymethyl)-7,8-dihydropterin <=> 6-Hydroxymethyl-7,8-dihydropterin diphosphate. ATP + 6-(Hydroxymethyl)-7,8-dihydropterin <=> AMP + 6-Hydroxymethyl-7,8-dihydropterin diphosphate (R03503, EC 2.7.6.3). Catalysed by 2-amino-4-hydroxy-6-hydroxymethyldihydropteridine diphosphokinase: folK (BZ17_1824).
9) From the product of step 7: 6-(Hydroxymethyl)-7,8-dihydropterin <=> Dihydropteroate. 6-(Hydroxymethyl)-7,8-dihydropterin + 4-Aminobenzoate <=> Dihydropteroate + H2O (R03066, EC 2.5.1.15). Catalysed by dihydropteroate synthase: folP (BZ17_2090).
10) From the product of step 8: 6-Hydroxymethyl-7,8-dihydropterin diphosphate <=> Dihydropteroate. 6-Hydroxymethyl-7,8-dihydropterin diphosphate + 4-Aminobenzoate <=> Diphosphate + Dihydropteroate (R03067, EC 2.5.1.15). Catalysed by dihydropteroate synthase: folP.
11) Dihydropteroate <=> Dihydrofolate. ATP + Dihydropteroate + L-Glutamate <=> ADP + Orthophosphate + Dihydrofolate (R02237, EC 6.3.2.12, 6.3.2.17). Catalysed by dihydrofolate synthase / folylpolyglutamate synthase: folC (BZ17_4024).
12) Dihydrofolate <=> Tetrahydrofolate. Tetrahydrofolate + NAD+ <=> Dihydrofolate + NADH + H+ (R00936, EC 1.5.1.3). Catalysed by dihydrofolate reductase: folA (BZ17_1928). Alternatively: Tetrahydrofolate + NADP+ <=> Dihydrofolate + NADPH + H+ (R00939, EC 1.5.1.3). Catalysed by dihydrofolate reductase: folA.

De novo purine biosynthesis, PRPP + glutamine => IMP (module M00048, complete in this genome)
1) 5-Phospho-alpha-D-ribose 1-diphosphate + L-Glutamine <=> 5-Phosphoribosylamine. 5-Phosphoribosylamine + Diphosphate + L-Glutamate <=> L-Glutamine + 5-Phospho-alpha-D-ribose 1-diphosphate + H2O (R01072, EC 2.4.2.14). Catalysed by amidophosphoribosyltransferase: purF (BZ17_4027).
2) 5-Phosphoribosylamine <=> 5'-Phosphoribosylglycinamide. ATP + 5-Phosphoribosylamine + Glycine <=> ADP + Orthophosphate + 5'-Phosphoribosylglycinamide (R04144, EC 6.3.4.13). Catalysed by phosphoribosylamine---glycine ligase: purD (BZ17_2274).
3) 5'-Phosphoribosylglycinamide <=> 5'-Phosphoribosyl-N-formylglycinamide. 10-Formyltetrahydrofolate + 5'-Phosphoribosylglycinamide <=> Tetrahydrofolate + 5'-Phosphoribosyl-N-formylglycinamide (R04325, EC 2.1.2.2). Catalysed by phosphoribosylglycinamide formyltransferase 1: purN (BZ17_3835). Alternatively: Formate + ATP + 5'-Phosphoribosylglycinamide <=> ADP + Orthophosphate + 5'-Phosphoribosyl-N-formylglycinamide (R06974, EC 6.3.1.21). Catalysed by phosphoribosylglycinamide formyltransferase 2: purT (BZ17_851).
4) 5'-Phosphoribosyl-N-formylglycinamide <=> 2-(Formamido)-N1-(5'-phosphoribosyl)acetamidine. ATP + 5'-Phosphoribosyl-N-formylglycinamide + L-Glutamine + H2O <=> ADP + Orthophosphate + 2-(Formamido)-N1-(5'-phosphoribosyl)acetamidine + L-Glutamate (R04463, EC 6.3.5.3). Catalysed by phosphoribosylformylglycinamidine synthase: purL (BZ17_3752).
5) 2-(Formamido)-N1-(5'-phosphoribosyl)acetamidine <=> Aminoimidazole ribotide. ATP + 2-(Formamido)-N1-(5'-phosphoribosyl)acetamidine <=> ADP + Orthophosphate + Aminoimidazole ribotide (R04208, EC 6.3.3.1). Catalysed by phosphoribosylformylglycinamidine cyclo-ligase: purM (BZ17_3836).
6) Aminoimidazole ribotide <=> 5-Carboxyamino-1-(5-phospho-D-ribosyl)imidazole. ATP + Aminoimidazole ribotide + HCO3- <=> ADP + Orthophosphate + 5-Carboxyamino-1-(5-phospho-D-ribosyl)imidazole (R07404, EC 6.3.4.18). Catalysed by 5-(carboxyamino)imidazole ribonucleotide synthase: purK (BZ17_1515).
7) 5-Carboxyamino-1-(5-phospho-D-ribosyl)imidazole <=> 1-(5-Phospho-D-ribosyl)-5-amino-4-imidazolecarboxylate (R07405, EC 5.4.99.18). Catalysed by 5-(carboxyamino)imidazole ribonucleotide mutase: purE (BZ17_1514).
8) 1-(5-Phospho-D-ribosyl)-5-amino-4-imidazolecarboxylate <=> 1-(5'-Phosphoribosyl)-5-amino-4-(N-succinocarboxamide)-imidazole. ATP + 1-(5-Phospho-D-ribosyl)-5-amino-4-imidazolecarboxylate + L-Aspartate <=> ADP + Orthophosphate + 1-(5'-Phosphoribosyl)-5-amino-4-(N-succinocarboxamide)-imidazole (R04591, EC 6.3.2.6). Catalysed by phosphoribosylaminoimidazole-succinocarboxamide synthase: purC (BZ17_3849).
9) 1-(5'-Phosphoribosyl)-5-amino-4-(N-succinocarboxamide)-imidazole <=> 1-(5'-Phosphoribosyl)-5-amino-4-imidazolecarboxamide. 1-(5'-Phosphoribosyl)-5-amino-4-(N-succinocarboxamide)-imidazole <=> Fumarate + 1-(5'-Phosphoribosyl)-5-amino-4-imidazolecarboxamide (R04559, EC 4.3.2.2). Catalysed by adenylosuccinate lyase: purB (BZ17_18).
10) 1-(5'-Phosphoribosyl)-5-amino-4-imidazolecarboxamide <=> 1-(5'-Phosphoribosyl)-5-formamido-4-imidazolecarboxamide. 10-Formyltetrahydrofolate + 1-(5'-Phosphoribosyl)-5-amino-4-imidazolecarboxamide <=> Tetrahydrofolate + 1-(5'-Phosphoribosyl)-5-formamido-4-imidazolecarboxamide (R04560, EC 2.1.2.3). Catalysed by phosphoribosylaminoimidazolecarboxamide formyltransferase / IMP cyclohydrolase: purH (BZ17_2273).
11) 1-(5'-Phosphoribosyl)-5-formamido-4-imidazolecarboxamide <=> IMP. IMP + H2O <=> 1-(5'-Phosphoribosyl)-5-formamido-4-imidazolecarboxamide (R01127, EC 3.5.4.10). Catalysed by phosphoribosylaminoimidazolecarboxamide formyltransferase / IMP cyclohydrolase: purH.

Pentose phosphate pathway (Pentose phosphate cycle) (module M00004, complete in this genome)
1) beta-D-Glucose 6-phosphate <=> D-Glucono-1,5-lactone 6-phosphate. beta-D-Glucose 6-phosphate + NADP+ <=> D-Glucono-1,5-lactone 6-phosphate + NADPH + H+ (R02736, EC 1.1.1.363, 1.1.1.49). Catalysed by glucose-6-phosphate 1-dehydrogenase: zwf (BZ17_416). Alternatively: beta-D-Glucose 6-phosphate + NAD+ <=> D-Glucono-1,5-lactone 6-phosphate + NADH + H+ (R10907, EC 1.1.1.363). Catalysed by glucose-6-phosphate 1-dehydrogenase: zwf.
2) D-Glucono-1,5-lactone 6-phosphate <=> 6-Phospho-D-gluconate. D-Glucono-1,5-lactone 6-phosphate + H2O <=> 6-Phospho-D-gluconate (R02035, EC 3.1.1.31). Catalysed by 6-phosphogluconolactonase: BZ17_1348.
3) 6-Phospho-D-gluconate <=> D-Ribulose 5-phosphate. 6-Phospho-D-gluconate + NADP+ <=> D-Ribulose 5-phosphate + CO2 + NADPH + H+ (R01528, EC 1.1.1.44). Catalysed by 6-phosphogluconate dehydrogenase: gnd (BZ17_962). Alternatively: 6-Phospho-D-gluconate + NAD+ <=> D-Ribulose 5-phosphate + CO2 + NADH + H+ (R10221, EC 1.1.1.343). Catalysed by 6-phosphogluconate dehydrogenase: gnd.
4) D-Ribulose 5-phosphate <=> D-Xylulose 5-phosphate (R01529, EC 5.1.3.1). Catalysed by ribulose-phosphate 3-epimerase: rpe (BZ17_2840).
5) From the product of step 3: D-Ribulose 5-phosphate <=> D-Ribose 5-phosphate. D-Ribose 5-phosphate <=> D-Ribulose 5-phosphate (R01056, EC 5.3.1.6). Catalysed by ribose 5-phosphate isomerase A: rpiA (BZ17_1197), rpiA (BZ17_3421); ribose 5-phosphate isomerase B: rpiB (BZ17_1777).
6) D-Ribose 5-phosphate + D-Xylulose 5-phosphate <=> Sedoheptulose 7-phosphate + D-Glyceraldehyde 3-phosphate. Sedoheptulose 7-phosphate + D-Glyceraldehyde 3-phosphate <=> D-Ribose 5-phosphate + D-Xylulose 5-phosphate (R01641, EC 2.2.1.1). Catalysed by transketolase: BZ17_1739, BZ17_1740, tkt (BZ17_3413).
7) Sedoheptulose 7-phosphate + D-Glyceraldehyde 3-phosphate <=> D-Erythrose 4-phosphate + D-Fructose 6-phosphate (R08575, EC 2.2.1.2). Catalysed by transaldolase: tal (BZ17_1950).
8) D-Erythrose 4-phosphate + D-Xylulose 5-phosphate <=> D-Fructose 6-phosphate + D-Glyceraldehyde 3-phosphate. D-Fructose 6-phosphate + D-Glyceraldehyde 3-phosphate <=> D-Erythrose 4-phosphate + D-Xylulose 5-phosphate (R01067, EC 2.2.1.1). Catalysed by transketolase: BZ17_1739, BZ17_1740, tkt.
9) D-Fructose 6-phosphate <=> alpha-D-Glucose 6-phosphate. alpha-D-Glucose 6-phosphate <=> D-Fructose 6-phosphate (R13199, EC 5.3.1.9). Catalysed by glucose-6-phosphate isomerase: pgi (BZ17_2949).
10) alpha-D-Glucose 6-phosphate <=> beta-D-Glucose 6-phosphate (R02739, EC 5.1.3.15, 5.3.1.9). Catalysed by glucose-6-phosphate 1-epimerase: BZ17_382; glucose-6-phosphate isomerase: pgi.

Citrate cycle (TCA cycle, Krebs cycle) (module M00009, complete in this genome)
1) Acetyl-CoA + Oxaloacetate <=> Citrate. Citrate + CoA <=> Acetyl-CoA + H2O + Oxaloacetate (R00351, EC 2.3.3.1). Catalysed by citrate synthase: gltA (BZ17_1395).
2) Citrate <=> Isocitrate. Citrate <=> cis-Aconitate + H2O (R01325, EC 4.2.1.3). Catalysed by aconitate hydratase: acnA (BZ17_320); aconitate hydratase 2 / 2-methylisocitrate dehydratase: acnB (BZ17_1839). Then: Isocitrate <=> cis-Aconitate + H2O (R01900, EC 4.2.1.3). Catalysed by aconitate hydratase: acnA; aconitate hydratase 2 / 2-methylisocitrate dehydratase: acnB. Alternatively: Citrate <=> Isocitrate (R01324, EC 4.2.1.3). Catalysed by aconitate hydratase: acnA; aconitate hydratase 2 / 2-methylisocitrate dehydratase: acnB.
3) Isocitrate <=> 2-Oxoglutarate. Isocitrate + NADP+ <=> Oxalosuccinate + NADPH + H+ (R01899, EC 1.1.1.42). Catalysed by isocitrate dehydrogenase: icd (BZ17_23). Then: Oxalosuccinate <=> 2-Oxoglutarate + CO2 (R00268, EC 1.1.1.42). Catalysed by isocitrate dehydrogenase: icd. Alternatively: Isocitrate + NADP+ <=> 2-Oxoglutarate + CO2 + NADPH + H+ (R00267, EC 1.1.1.42). Catalysed by isocitrate dehydrogenase: icd.
4) 2-Oxoglutarate + Enzyme N6-(lipoyl)lysine => [Dihydrolipoyllysine-residue succinyltransferase] S-succinyldihydrolipoyllysine. 2-Oxoglutarate + Thiamin diphosphate <=> 3-Carboxy-1-hydroxypropyl-ThPP + CO2 (R00621, EC 1.2.4.2). Catalysed by 2-oxoglutarate dehydrogenase E1 component: sucA (BZ17_1390). Then: 3-Carboxy-1-hydroxypropyl-ThPP + Enzyme N6-(lipoyl)lysine <=> [Dihydrolipoyllysine-residue succinyltransferase] S-succinyldihydrolipoyllysine + Thiamin diphosphate (R03316, EC 1.2.4.2). Catalysed by 2-oxoglutarate dehydrogenase E1 component: sucA. Alternatively: 2-Oxoglutarate + Enzyme N6-(lipoyl)lysine <=> [Dihydrolipoyllysine-residue succinyltransferase] S-succinyldihydrolipoyllysine + CO2 (R01700, EC 1.2.4.2). Catalysed by 2-oxoglutarate dehydrogenase E1 component: sucA.
5) [Dihydrolipoyllysine-residue succinyltransferase] S-succinyldihydrolipoyllysine => Succinyl-CoA + Enzyme N6-(dihydrolipoyl)lysine. Succinyl-CoA + Enzyme N6-(dihydrolipoyl)lysine <=> CoA + [Dihydrolipoyllysine-residue succinyltransferase] S-succinyldihydrolipoyllysine (R02570, EC 2.3.1.61). Catalysed by 2-oxoglutarate dehydrogenase E2 component (dihydrolipoamide succinyltransferase): sucB (BZ17_1389).
6) Enzyme N6-(dihydrolipoyl)lysine <=> Enzyme N6-(lipoyl)lysine. Enzyme N6-(dihydrolipoyl)lysine + NAD+ <=> Enzyme N6-(lipoyl)lysine + NADH + H+ (R07618, EC 1.8.1.4). Catalysed by dihydrolipoyl dehydrogenase: lpdA (BZ17_1840), BZ17_2478.
